Cardiolipin Biosynthesis CL(14:0/i-15:0/18:0/25:0) (SMP0277733)

Organism: Mus musculus
Category: Metabolite Pathway / Metabolic

Summary
Cardiolipin (CL) is an important component of the inner mitochondrial membrane where it constitutes about 20% of the total lipid composition. It is essential for the optimal function of numerous enzymes that are involved in mitochondrial energy metabolism (Wikipedia). Cardiolipin biosynthesis occurs mainly in the mitochondria, but there also exists an alternative synthesis route for CDP-diacylglycerol that takes place in the endoplasmic reticulum. This second route may supplement this pathway. All membrane-localized enzymes are coloured dark green in the image. First, dihydroxyacetone phosphate (or glycerone phosphate) from glycolysis is used by the cytosolic enzyme glycerol-3-phosphate dehydrogenase [NAD(+)] to synthesize sn-glycerol 3-phosphate. Second, the mitochondrial outer membrane enzyme glycerol-3-phosphate acyltransferase esterifies an acyl-group to the sn-1 position of sn-glycerol 3-phosphate to form 1-acyl-sn-glycerol 3-phosphate (lysophosphatidic acid or LPA). Third, the enzyme 1-acyl-sn-glycerol-3-phosphate acyltransferase converts LPA into phosphatidic acid (PA or 1,2-diacyl-sn-glycerol 3-phosphate) by esterifying an acyl-group to the sn-2 position of the glycerol backbone. PA is then transferred to the inner mitochondrial membrane to continue cardiolipin synthesis. Fourth, magnesium-dependent phosphatidate cytidylyltransferase catalyzes the conversion of PA into CDP-diacylglycerol. Fifth, CDP-diacylglycerol--glycerol-3-phosphate 3-phosphatidyltransferase synthesizes phosphatidylglycerophosphate (PGP). Sixth, phosphatidylglycerophosphatase and protein-tyrosine phosphatase dephosphorylates PGP to form phosphatidylglycerol (PG). Last, cardiolipin synthase catalyzes the synthesis of cardiolipin by transferring a phosphatidyl group from a second CDP-diacylglycerol to PG. It requires a divalent metal cation cofactor.

References
PMID 3027100, PMID 3755721, PMID 3015943, PMID 1721057, PMID 16682971, PMID 16141072